585531.7 (emmamglass/ProbioticsAndWomensHealth): Starch and sucrose metabolism
Organism: Aeromicrobium marinum DSM 15272
11 reactions and 13 genes.
The model file names no subsystems; reactions are grouped by the subsystem or pathway that their identifiers have in BiGG, VMH, KEGG or MetaCyc, so a group may be only a fragment of its pathway.
Identifiers like ica:Intca_2401 are KEGG genes, often of other species, which seem to stand in for this genome's matching genes.

reaction | equation | compartment | EC | gene rule | PMID
rxn16792_c: ATP:alpha-maltose 1-phosphotransferase | Maltose + ATP ⇌ 4-O-alpha-D-glucopyranosyl-1-O-phosphonato-alpha-D-glucopyranose + ADP + H+ | cytosol | 2.7.1.175 | ica:Intca_2401 | -
rxn32595_c: maltose glucohydrolase | H2O + Maltose ⇌ 2 ALPHA-D-GLUCOSE | cytosol | 3.2.1.20 | dco:SAMEA4475696_1400 | -
rxn28256_c: R06088 | H2O + Sucrose ⇌ FRUCTOSE + ALPHA-D-GLUCOSE | cytosol | 3.2.1.20, 3.2.1.26, 3.2.1.48 | dco:SAMEA4475696_1400 or limn:HKT17_06540 | -
rxn15360_c: Alpha,Alpha-Trehalose:Orthophosphate Beta-D-Glucosyltransferase | beta-D-Glucose 1-phosphate + ALPHA-D-GLUCOSE → Phosphate + TRHL | cytosol | 2.4.1.64 | aef:GEV26_00580 | -
rxn38812_c: R06228 | Trehalose 6-phosphate + H2O ⇌ TRHL + Phosphate | cytosol | 3.1.3.12 | chn:A605_12045 or sur:STAUR_1866 or aez:C3E78_03215 | -
rxn31426_c: 1,4-alpha-D-Glucan:orthophosphate alpha-D-glucosyltransferase | Amylose + Glucose-1-phosphate ⇌ Starch + Phosphate | cytosol | 2.4.1.1 | let:O77CONTIG1_04657 or mlu:Mlut_11750 | -
rxn35505_c: Udpglucose:D-Glucose-6-Phosphate 1-Alpha-D-Glucosyltransferase, Nucleus | UDP-glucose + 6-O-phosphonato-alpha-D-glucopyranose ⇌ UDP + Trehalose 6-phosphate | cytosol | 2.4.1.15 | aeb:C6I20_12820 | -
rxn06403_c: D-Glucoside glucohydrolase | D-Glucoside + H2O ⇌ ROH + D-Glucose | cytosol | 3.2.1.21 | roa:Pd630_LPD05127 | -
rxn33580_c: Cellobiose Glucohydrolase | CELB + H2O ⇌ 2 beta-D-Glucose | cytosol | 3.2.1.21 | roa:Pd630_LPD05127 | -
rxn01967_c: beta-D-Glucose 1-phosphate 1,6-phosphomutase | beta-D-Glucose 1-phosphate ⇌ beta-D-Glucose 6-phosphate | cytosol | 5.4.2.6 | tau:Tola_2149 | -
rxn38824_c: UDP glucuronic epimerase | UDPglucuronate ⇌ UDPgalacturonate | cytosol | 5.1.3.6 | deo:CAY53_10930 | -